Metabolic pathways - Bacillus spizizenii T30 (part 4 of 8)
KEGG pathway bit01100
Organism: Bacillus spizizenii T30 (Prokaryotes > Bacteria > Bacilli > Bacillus)
Genes are placed on KEGG's reference pathway by orthology. The organism may not use every step.

Heme biosynthesis, plants and bacteria, glutamate => heme (module M00121, partly present):
8) Coproporphyrinogen III <=> Protoporphyrinogen IX. Coproporphyrinogen III + 2 S-Adenosyl-L-methionine <=> Protoporphyrinogen IX + 2 CO2 + 2 L-Methionine + 2 5'-Deoxyadenosine (R06895, EC 1.3.98.3). Catalysed by oxygen-independent coproporphyrinogen III oxidase: BIS30_02490, BIS30_15610.
9) Protoporphyrinogen IX <=> Protoporphyrin. Protoporphyrinogen IX + 3 Oxygen <=> Protoporphyrin + 3 Hydrogen peroxide (R03222, EC 1.3.3.4). Catalysed by protoporphyrinogen/coproporphyrinogen III oxidase: BIS30_15775.
10) Protoporphyrin <=> Heme. Protoporphyrin + Fe2+ <=> Heme + 2 H+ (R00310, EC 4.98.1.1). Catalysed by protoporphyrin/coproporphyrin ferrochelatase: BIS30_15770.

Lysine biosynthesis, succinyl-DAP pathway, aspartate => lysine (module M00016, partly present):
1) L-Aspartate <=> 4-Phospho-L-aspartate. Reaction R00480 (BIS30_03655, BIS30_12475, BIS30_19240), as in step 1 of module M00525.
2) 4-Phospho-L-aspartate <=> L-Aspartate 4-semialdehyde. Reaction R02291 (BIS30_19235), as in step 2 of module M00525.
3) L-Aspartate 4-semialdehyde <=> (2S,4S)-4-Hydroxy-2,3,4,5-tetrahydrodipicolinate. Reaction R10147 (BIS30_19245), as in step 3 of module M00525.
4) (2S,4S)-4-Hydroxy-2,3,4,5-tetrahydrodipicolinate <=> 2,3,4,5-Tetrahydrodipicolinate. Reaction R04198 (BIS30_00890), as in step 4 of module M00525. Alternatively: Reaction R04199 (BIS30_00890), as in step 4 of module M00525.
5) 2,3,4,5-Tetrahydrodipicolinate <=> N-Succinyl-2-L-amino-6-oxoheptanedioate. Reaction R04365. No gene is listed for this step.
6) N-Succinyl-2-L-amino-6-oxoheptanedioate <=> N-Succinyl-LL-2,6-diaminoheptanedioate. N-Succinyl-LL-2,6-diaminoheptanedioate + 2-Oxoglutarate <=> N-Succinyl-2-L-amino-6-oxoheptanedioate + L-Glutamate (R04475, EC 2.6.1.17). Catalysed by acetylornithine/N-succinyldiaminopimelate aminotransferase: argD.
7) N-Succinyl-LL-2,6-diaminoheptanedioate <=> LL-2,6-Diaminoheptanedioate. N-Succinyl-LL-2,6-diaminoheptanedioate + H2O <=> Succinate + LL-2,6-Diaminoheptanedioate (R02734, EC 3.5.1.18). Catalysed by succinyl-diaminopimelate desuccinylase: BIS30_04370.
8) LL-2,6-Diaminoheptanedioate <=> meso-2,6-Diaminoheptanedioate. Reaction R02735 (BIS30_05645), as in step 8 of module M00525.
9) meso-2,6-Diaminoheptanedioate <=> L-Lysine. Reaction R00451 (BIS30_01340), as in step 9 of module M00525.

Pimeloyl-ACP biosynthesis, BioC-BioH pathway, malonyl-ACP => pimeloyl-ACP (module M00572, partly present):
1) Malonyl-[acyl-carrier protein] <=> Malonyl-[acp] methyl ester. Reaction R09543. No gene is listed for this step.
2) Malonyl-[acp] methyl ester <=> 3-Ketoglutaryl-[acp] methyl ester. Malonyl-[acp] methyl ester + Malonyl-[acyl-carrier protein] <=> 3-Ketoglutaryl-[acp] methyl ester + CO2 + Acyl-carrier protein (R10115, EC 2.3.1.179). Catalysed by 3-oxoacyl-[acyl-carrier-protein] synthase II: BIS30_16365.
3) 3-Ketoglutaryl-[acp] methyl ester <=> 3-Hydroxyglutaryl-[acp] methyl ester. 3-Ketoglutaryl-[acp] methyl ester + NADPH + H+ <=> 3-Hydroxyglutaryl-[acp] methyl ester + NADP+ (R10116, EC 1.1.1.100). Catalysed by 3-oxoacyl-[acyl-carrier protein] reductase: BIS30_02750, fabG, BIS30_06055, BIS30_06415, BIS30_18800.
4) 3-Hydroxyglutaryl-[acp] methyl ester <=> Enoylglutaryl-[acp] methyl ester. 3-Hydroxyglutaryl-[acp] methyl ester <=> Enoylglutaryl-[acp] methyl ester + H2O (R10117, EC 4.2.1.59). Catalysed by 3-hydroxyacyl-[acyl-carrier-protein] dehydratase: BIS30_07875, BIS30_12600.
5) Enoylglutaryl-[acp] methyl ester <=> Glutaryl-[acp] methyl ester. Enoylglutaryl-[acp] methyl ester + NADPH + H+ <=> Glutaryl-[acp] methyl ester + NADP+ (R10118, EC 1.3.1.10). Catalysed by enoyl-[acyl-carrier protein] reductase I: BIS30_16565.
6) Glutaryl-[acp] methyl ester <=> 3-Ketopimeloyl-[acp] methyl ester. Glutaryl-[acp] methyl ester + Malonyl-[acyl-carrier protein] <=> 3-Ketopimeloyl-[acp] methyl ester + CO2 + Acyl-carrier protein (R10119, EC 2.3.1.179). Catalysed by 3-oxoacyl-[acyl-carrier-protein] synthase II: BIS30_16365.
7) 3-Ketopimeloyl-[acp] methyl ester <=> 3-Hydroxypimeloyl-[acp] methyl ester. 3-Ketopimeloyl-[acp] methyl ester + NADPH + H+ <=> 3-Hydroxypimeloyl-[acp] methyl ester + NADP+ (R10120, EC 1.1.1.100). Catalysed by 3-oxoacyl-[acyl-carrier protein] reductase: BIS30_02750, fabG, BIS30_06055, BIS30_06415, BIS30_18800.
8) 3-Hydroxypimeloyl-[acp] methyl ester <=> Enoylpimeloyl-[acp] methyl ester. 3-Hydroxypimeloyl-[acp] methyl ester <=> Enoylpimeloyl-[acp] methyl ester + H2O (R10121, EC 4.2.1.59). Catalysed by 3-hydroxyacyl-[acyl-carrier-protein] dehydratase: BIS30_07875, BIS30_12600.
9) Enoylpimeloyl-[acp] methyl ester <=> Pimeloyl-[acyl-carrier protein] methyl ester. Enoylpimeloyl-[acp] methyl ester + NADPH + H+ <=> Pimeloyl-[acyl-carrier protein] methyl ester + NADP+ (R10122, EC 1.3.1.10). Catalysed by enoyl-[acyl-carrier protein] reductase I: BIS30_16565.
10) Pimeloyl-[acyl-carrier protein] methyl ester <=> Pimeloyl-[acyl-carrier protein]. Reaction R09725. No gene is listed for this step.

Thiamine biosynthesis, prokaryotes, AIR (+ DXP/glycine) => TMP/TPP (module M00895, partly present):
1) Sulfur-carrier protein <=> Adenylyl-[sulfur-carrier protein]. Sulfur-carrier protein + ATP <=> Adenylyl-[sulfur-carrier protein] + Diphosphate (R07459, EC 2.7.7.73). Catalysed by sulfur carrier protein ThiS adenylyltransferase: BIS30_16555.
2) Adenylyl-[sulfur-carrier protein] <=> Thiocarboxy-[sulfur-carrier protein]. [Enzyme]-S-sulfanylcysteine + Adenylyl-[sulfur-carrier protein] + Reduced acceptor <=> AMP + Thiocarboxy-[sulfur-carrier protein] + [Enzyme]-cysteine + Acceptor (R07461, EC 2.8.1.4). Catalysed by tRNA uracil 4-sulfurtransferase: BIS30_04170.
3) New starting compound: Glycine <=> Iminoglycine. Glycine + Oxygen <=> Iminoglycine + Hydrogen peroxide (R07463, EC 1.4.3.19). Catalysed by glycine oxidase: BIS30_16540.
4) 1-Deoxy-D-xylulose 5-phosphate + Iminoglycine + Thiocarboxy-[sulfur-carrier protein] <=> 2-[(2R,5Z)-2-Carboxy-4-methylthiazol-5(2H)-ylidene]ethyl phosphate. 1-Deoxy-D-xylulose 5-phosphate + Iminoglycine + Thiocarboxy-[sulfur-carrier protein] <=> 2-[(2R,5Z)-2-Carboxy-4-methylthiazol-5(2H)-ylidene]ethyl phosphate + Sulfur-carrier protein + 2 H2O (R10247, EC 2.8.1.10). Catalysed by thiazole synthase: BIS30_16550.
5) 2-[(2R,5Z)-2-Carboxy-4-methylthiazol-5(2H)-ylidene]ethyl phosphate <=> 2-(2-Carboxy-4-methylthiazol-5-yl)ethyl phosphate. Reaction R09977. No gene is listed for this step.
6) New starting compound: Aminoimidazole ribotide <=> 4-Amino-2-methyl-5-(phosphooxymethyl)pyrimidine. Aminoimidazole ribotide + S-Adenosyl-L-methionine <=> 4-Amino-2-methyl-5-(phosphooxymethyl)pyrimidine + 5'-Deoxyadenosine + L-Methionine + Formate + CO (R03472, EC 4.1.99.17). Catalysed by phosphomethylpyrimidine synthase: BIS30_15085.
7) 4-Amino-2-methyl-5-(phosphooxymethyl)pyrimidine <=> 4-Amino-5-hydroxymethyl-2-methylpyrimidine diphosphate. Reaction R04509 (BIS30_16560), as in step 3 of module M00899.
8) 4-Amino-5-hydroxymethyl-2-methylpyrimidine diphosphate + 2-(2-Carboxy-4-methylthiazol-5-yl)ethyl phosphate <=> Thiamin monophosphate. 4-Amino-5-hydroxymethyl-2-methylpyrimidine diphosphate + 2-(2-Carboxy-4-methylthiazol-5-yl)ethyl phosphate <=> Thiamin monophosphate + Diphosphate + CO2 (R10712, EC 2.5.1.3). Catalysed by thiamine-phosphate pyrophosphorylase: thiE.
9) Thiamin monophosphate <=> Thiamin diphosphate. ATP + Thiamin monophosphate <=> ADP + Thiamin diphosphate (R00617, EC 2.7.4.16). Catalysed by thiamine-monophosphate kinase: BIS30_13580.

Riboflavin biosynthesis, plants and bacteria, GTP => riboflavin/FMN/FAD (module M00125, partly present):
1) GTP <=> 2,5-Diamino-6-(5-phospho-D-ribosylamino)pyrimidin-4(3H)-one. GTP + 4 H2O <=> Formate + 2,5-Diamino-6-(5-phospho-D-ribosylamino)pyrimidin-4(3H)-one + 2 Orthophosphate (R00425, EC 3.5.4.25). Catalysed by 3,4-dihydroxy 2-butanone 4-phosphate synthase / GTP cyclohydrolase II: BIS30_01290.
2) 2,5-Diamino-6-(5-phospho-D-ribosylamino)pyrimidin-4(3H)-one <=> 5-Amino-6-(5'-phosphoribosylamino)uracil. 2,5-Diamino-6-(5-phospho-D-ribosylamino)pyrimidin-4(3H)-one + H2O <=> 5-Amino-6-(5'-phosphoribosylamino)uracil + Ammonia (R03459, EC 3.5.4.26). Catalysed by diaminohydroxyphosphoribosylaminopyrimidine deaminase / 5-amino-6-(5-phosphoribosylamino)uracil reductase: BIS30_01300.
3) 5-Amino-6-(5'-phosphoribosylamino)uracil <=> 5-Amino-6-(5'-phospho-D-ribitylamino)uracil. 5-Amino-6-(5'-phospho-D-ribitylamino)uracil + NADP+ <=> 5-Amino-6-(5'-phosphoribosylamino)uracil + NADPH + H+ (R03458, EC 1.1.1.193). Catalysed by diaminohydroxyphosphoribosylaminopyrimidine deaminase / 5-amino-6-(5-phosphoribosylamino)uracil reductase: BIS30_01300.
4) 5-Amino-6-(5'-phospho-D-ribitylamino)uracil <=> 5-Amino-6-(1-D-ribitylamino)uracil. 5-Amino-6-(5'-phospho-D-ribitylamino)uracil + H2O <=> 5-Amino-6-(1-D-ribitylamino)uracil + Orthophosphate (R07280, EC 3.1.3.104). Catalysed by 5-amino-6-(5-phospho-D-ribitylamino)uracil phosphatase: BIS30_07595, BIS30_12610, BIS30_16260.
5) New starting compound: D-Ribulose 5-phosphate <=> L-3,4-Dihydroxybutan-2-one 4-phosphate. D-Ribulose 5-phosphate <=> L-3,4-Dihydroxybutan-2-one 4-phosphate + Formate (R07281, EC 4.1.99.12). Catalysed by 3,4-dihydroxy 2-butanone 4-phosphate synthase / GTP cyclohydrolase II: BIS30_01290.
6) 5-Amino-6-(1-D-ribitylamino)uracil + L-3,4-Dihydroxybutan-2-one 4-phosphate <=> 6,7-Dimethyl-8-(D-ribityl)lumazine. 5-Amino-6-(1-D-ribitylamino)uracil + L-3,4-Dihydroxybutan-2-one 4-phosphate <=> 6,7-Dimethyl-8-(D-ribityl)lumazine + 2 H2O + Orthophosphate (R04457, EC 2.5.1.78). Catalysed by 6,7-dimethyl-8-ribityllumazine synthase: ribH (BIS30_01285).
7) 6,7-Dimethyl-8-(D-ribityl)lumazine <=> Riboflavin. 2 6,7-Dimethyl-8-(D-ribityl)lumazine <=> Riboflavin + 5-Amino-6-(1-D-ribitylamino)uracil (R00066, EC 2.5.1.9). Catalysed by riboflavin synthase: BIS30_01295.
8) Riboflavin <=> FMN. Reaction R00549. No gene is listed for this step.
9) FMN <=> FAD. Reaction R00161. No gene is listed for this step.

C5 isoprenoid biosynthesis, non-mevalonate pathway (module M00096, partly present):
1) D-Glyceraldehyde 3-phosphate + Pyruvate <=> 1-Deoxy-D-xylulose 5-phosphate. Pyruvate + D-Glyceraldehyde 3-phosphate <=> 1-Deoxy-D-xylulose 5-phosphate + CO2 (R05636, EC 2.2.1.7). Catalysed by 1-deoxy-D-xylulose-5-phosphate synthase: BIS30_01865.
2) 1-Deoxy-D-xylulose 5-phosphate <=> 2-C-Methyl-D-erythritol 4-phosphate. 2-C-Methyl-D-erythritol 4-phosphate + NADP+ <=> 1-Deoxy-D-xylulose 5-phosphate + NADPH + H+ (R05688, EC 1.1.1.267). Catalysed by 1-deoxy-D-xylulose-5-phosphate reductoisomerase: BIS30_19135.
3) 2-C-Methyl-D-erythritol 4-phosphate <=> 4-(Cytidine 5'-diphospho)-2-C-methyl-D-erythritol. 2-C-Methyl-D-erythritol 4-phosphate + CTP <=> 4-(Cytidine 5'-diphospho)-2-C-methyl-D-erythritol + Diphosphate (R05633, EC 2.7.7.60). Catalysed by 2-C-methyl-D-erythritol 4-phosphate cytidylyltransferase: BIS30_10895.
4) 4-(Cytidine 5'-diphospho)-2-C-methyl-D-erythritol <=> 2-Phospho-4-(cytidine 5'-diphospho)-2-C-methyl-D-erythritol. 4-(Cytidine 5'-diphospho)-2-C-methyl-D-erythritol + ATP <=> 2-Phospho-4-(cytidine 5'-diphospho)-2-C-methyl-D-erythritol + ADP (R05634, EC 2.7.1.148). Catalysed by 4-diphosphocytidyl-2-C-methyl-D-erythritol kinase: ipk (BIS30_10640).
5) 2-Phospho-4-(cytidine 5'-diphospho)-2-C-methyl-D-erythritol <=> 2-C-Methyl-D-erythritol 2,4-cyclodiphosphate. 2-Phospho-4-(cytidine 5'-diphospho)-2-C-methyl-D-erythritol <=> 2-C-Methyl-D-erythritol 2,4-cyclodiphosphate + CMP (R05637, EC 4.6.1.12). Catalysed by 2-C-methyl-D-erythritol 2,4-cyclodiphosphate synthase: BIS30_10900.
6) 2-C-Methyl-D-erythritol 2,4-cyclodiphosphate <=> 1-Hydroxy-2-methyl-2-butenyl 4-diphosphate. Reaction R08689 or R10859. No gene is listed for this step.
7) 1-Hydroxy-2-methyl-2-butenyl 4-diphosphate <=> Isopentenyl diphosphate. 1-Hydroxy-2-methyl-2-butenyl 4-diphosphate + 2 Reduced ferredoxin + 2 H+ <=> Isopentenyl diphosphate + 2 Oxidized ferredoxin + H2O (R05884, EC 1.17.7.4). Catalysed by 4-hydroxy-3-methylbut-2-en-1-yl diphosphate reductase: BIS30_02315.
8) Isopentenyl diphosphate <=> Dimethylallyl diphosphate (R01123, EC 5.3.3.2). Catalysed by isopentenyl-diphosphate Delta-isomerase: BIS30_01095.

Tryptophan biosynthesis, chorismate => tryptophan (module M00023, partly present):
1) Chorismate <=> Anthranilate. Chorismate + Ammonia <=> Anthranilate + Pyruvate + H2O (R00985, EC 4.1.3.27). Catalysed by anthranilate synthase component I: BIS30_00985. Alternatively: Chorismate + L-Glutamine <=> Anthranilate + Pyruvate + L-Glutamate (R00986, EC 4.1.3.27). Catalysed by anthranilate synthase component I: BIS30_00985.
2) Anthranilate <=> N-(5-Phospho-D-ribosyl)anthranilate. N-(5-Phospho-D-ribosyl)anthranilate + Diphosphate <=> Anthranilate + 5-Phospho-alpha-D-ribose 1-diphosphate (R01073, EC 2.4.2.18). Catalysed by anthranilate phosphoribosyltransferase: trpD (BIS30_00980).
3) N-(5-Phospho-D-ribosyl)anthranilate <=> 1-(2-Carboxyphenylamino)-1-deoxy-D-ribulose 5-phosphate (R03509, EC 5.3.1.24). Catalysed by phosphoribosylanthranilate isomerase: BIS30_00970.
4) 1-(2-Carboxyphenylamino)-1-deoxy-D-ribulose 5-phosphate <=> Indoleglycerol phosphate. 1-(2-Carboxyphenylamino)-1-deoxy-D-ribulose 5-phosphate <=> Indoleglycerol phosphate + CO2 + H2O (R03508, EC 4.1.1.48). Catalysed by indole-3-glycerol phosphate synthase: BIS30_00975.
5) Indoleglycerol phosphate <=> L-Tryptophan. L-Serine + Indoleglycerol phosphate <=> L-Tryptophan + D-Glyceraldehyde 3-phosphate + H2O (R02722, EC 4.2.1.20). Catalysed by tryptophan synthase alpha chain: BIS30_00960; tryptophan synthase beta chain: BIS30_00965.

De novo pyrimidine biosynthesis, glutamine (+ PRPP) => UMP (module M00051, partly present):
1) L-Glutamine <=> Carbamoyl phosphate. 2 ATP + L-Glutamine + HCO3- + H2O <=> 2 ADP + Orthophosphate + L-Glutamate + Carbamoyl phosphate (R00575, EC 6.3.5.5). Catalysed by carbamoyl-phosphate synthase large subunit: BIS30_16315, BIS30_18600; carbamoyl-phosphate synthase small subunit: BIS30_16310, BIS30_18595.
2) Carbamoyl phosphate <=> N-Carbamoyl-L-aspartate. Carbamoyl phosphate + L-Aspartate <=> Orthophosphate + N-Carbamoyl-L-aspartate (R01397, EC 2.1.3.2). Catalysed by aspartate carbamoyltransferase catalytic subunit: BIS30_18585.
3) N-Carbamoyl-L-aspartate <=> (S)-Dihydroorotate. (S)-Dihydroorotate + H2O <=> N-Carbamoyl-L-aspartate (R01993, EC 3.5.2.3). Catalysed by dihydroorotase: BIS30_18590.
4) (S)-Dihydroorotate <=> Orotate. (S)-Dihydroorotate + NAD+ <=> Orotate + H+ + NADH (R01869, EC 1.3.1.14). Catalysed by dihydroorotate dehydrogenase electron transfer subunit: BIS30_18605; dihydroorotate dehydrogenase (NAD+) catalytic subunit: BIS30_18610.
5) Orotate + 5-Phospho-alpha-D-ribose 1-diphosphate <=> Orotidine 5'-phosphate. Orotidine 5'-phosphate + Diphosphate <=> Orotate + 5-Phospho-alpha-D-ribose 1-diphosphate (R01870, EC 2.4.2.10). Catalysed by orotate phosphoribosyltransferase: BIS30_18620.
6) Orotidine 5'-phosphate <=> UMP. Orotidine 5'-phosphate <=> UMP + CO2 (R00965, EC 4.1.1.23). Catalysed by orotidine-5'-phosphate decarboxylase: BIS30_18615.

Leucine degradation, leucine => acetoacetate + acetyl-CoA (module M00036, partly present):
1) L-Leucine <=> 4-Methyl-2-oxopentanoate. L-Leucine + 2-Oxoglutarate <=> 4-Methyl-2-oxopentanoate + L-Glutamate (R01090, EC 2.6.1.42). Catalysed by branched-chain amino acid aminotransferase: BIS30_09055, BIS30_11730.
2) 4-Methyl-2-oxopentanoate + Enzyme N6-(lipoyl)lysine => [Dihydrolipoyllysine-residue (2-methylpropanoyl)transferase] S-(3-methylbutanoyl)dihydrolipoyllysine. 4-Methyl-2-oxopentanoate + Thiamin diphosphate <=> 3-Methyl-1-hydroxybutyl-ThPP + CO2 (R07601, EC 1.2.4.4). Catalysed by 2-oxoisovalerate dehydrogenase E1 component subunit alpha: BIS30_01740; 2-oxoisovalerate dehydrogenase E1 component subunit beta: BIS30_01735. Then: 3-Methyl-1-hydroxybutyl-ThPP + Enzyme N6-(lipoyl)lysine <=> [Dihydrolipoyllysine-residue (2-methylpropanoyl)transferase] S-(3-methylbutanoyl)dihydrolipoyllysine + Thiamin diphosphate (R07602, EC 1.2.4.4). Catalysed by 2-oxoisovalerate dehydrogenase E1 component subunit alpha: BIS30_01740; 2-oxoisovalerate dehydrogenase E1 component subunit beta: BIS30_01735.
3) [Dihydrolipoyllysine-residue (2-methylpropanoyl)transferase] S-(3-methylbutanoyl)dihydrolipoyllysine <=> 3-Methylbutanoyl-CoA + Enzyme N6-(dihydrolipoyl)lysine. 3-Methylbutanoyl-CoA + Enzyme N6-(dihydrolipoyl)lysine <=> CoA + [Dihydrolipoyllysine-residue (2-methylpropanoyl)transferase] S-(3-methylbutanoyl)dihydrolipoyllysine (R04097, EC 2.3.1.168). Catalysed by 2-oxoisovalerate dehydrogenase E2 component (dihydrolipoyl transacylase): BIS30_01730.
4) Enzyme N6-(dihydrolipoyl)lysine <=> Enzyme N6-(lipoyl)lysine. Reaction R07618 (BIS30_01745, acoL, BIS30_18120), as in step 6 of module M00009.
5) From the product of step 3: 3-Methylbutanoyl-CoA <=> 3-Methylcrotonyl-CoA. Reaction R04095. No gene is listed for this step.
6) 3-Methylcrotonyl-CoA <=> 3-Methylglutaconyl-CoA. Reaction R04138. No gene is listed for this step.
7) 3-Methylglutaconyl-CoA <=> (S)-3-Hydroxy-3-methylglutaryl-CoA. Reaction R02085. No gene is listed for this step.
8) (S)-3-Hydroxy-3-methylglutaryl-CoA <=> Acetoacetate. (S)-3-Hydroxy-3-methylglutaryl-CoA <=> Acetyl-CoA + Acetoacetate (R01360, EC 4.1.3.4). Catalysed by hydroxymethylglutaryl-CoA lyase: BIS30_19995.

Purine degradation, xanthine => urea (module M00546, partly present):
1) Xanthine <=> Urate. Reaction R02103 (BIS30_05810, BIS30_05815, BIS30_05805), as in step 7 of module M00958.
2) Urate <=> 5-Hydroxyisourate. Urate + Oxygen + H2O <=> 5-Hydroxyisourate + Hydrogen peroxide (R02106, EC 1.7.3.3). Catalysed by urate oxidase / 2-oxo-4-hydroxy-4-carboxy-5-ureidoimidazoline decarboxylase: BIS30_05785.
3) 5-Hydroxyisourate <=> 5-Hydroxy-2-oxo-4-ureido-2,5-dihydro-1H-imidazole-5-carboxylate. 5-Hydroxyisourate + H2O <=> 5-Hydroxy-2-oxo-4-ureido-2,5-dihydro-1H-imidazole-5-carboxylate (R06601, EC 3.5.2.17). Catalysed by 5-hydroxyisourate hydrolase: BIS30_05790.
4) 5-Hydroxy-2-oxo-4-ureido-2,5-dihydro-1H-imidazole-5-carboxylate <=> (S)-Allantoin. 5-Hydroxy-2-oxo-4-ureido-2,5-dihydro-1H-imidazole-5-carboxylate <=> (S)-Allantoin + CO2 (R06604, EC 4.1.1.97). Catalysed by urate oxidase / 2-oxo-4-hydroxy-4-carboxy-5-ureidoimidazoline decarboxylase: BIS30_05785.
5) (S)-Allantoin <=> Allantoate. (S)-Allantoin + H2O <=> Allantoate (R02425, EC 3.5.2.5). Catalysed by allantoinase: BIS30_05765.
6) Allantoate <=> Urea. Reaction R02422. No gene is listed for this step.

Coenzyme M biosynthesis (module M00358, partly present):
1) Phosphoenolpyruvate <=> (2R)-O-Phospho-3-sulfolactate. (2R)-O-Phospho-3-sulfolactate <=> Sulfite + Phosphoenolpyruvate (R07476, EC 4.4.1.19). Catalysed by phosphosulfolactate synthase: BIS30_16185.
2) (2R)-O-Phospho-3-sulfolactate <=> (2R)-3-Sulfolactate. (2R)-O-Phospho-3-sulfolactate + H2O <=> (2R)-3-Sulfolactate + Orthophosphate (R05789, EC 3.1.3.71). Catalysed by 2-phosphosulfolactate phosphatase: BIS30_16180.
3) (2R)-3-Sulfolactate <=> 3-Sulfopyruvate. (2R)-3-Sulfolactate + NAD+ <=> 3-Sulfopyruvate + NADH + H+ (R07136, EC 1.1.1.37). Catalysed by malate dehydrogenase: BIS30_03995.
4) 3-Sulfopyruvate <=> Sulfoacetaldehyde. 3-Sulfopyruvate <=> Sulfoacetaldehyde + CO2 (R05774, EC 4.1.1.79). Catalysed by sulfopyruvate decarboxylase subunit alpha: BIS30_11505.
5) Sulfoacetaldehyde <=> Coenzyme M. Reaction R09153. No gene is listed for this step.

Galacturonate degradation, bacteria, galacturonate => pyruvate + glyceraldehyde-3P (module M00631, partly present):
1) D-Galacturonate <=> D-Tagaturonate (R01983, EC 5.3.1.12). Catalysed by glucuronate isomerase: BIS30_16885.
2) D-Tagaturonate <=> D-Altronate. D-Altronate + NAD+ <=> D-Tagaturonate + NADH + H+ (R02555, EC 1.1.1.58). Catalysed by tagaturonate reductase: BIS30_16925.
3) D-Altronate <=> 2-Dehydro-3-deoxy-D-gluconate. D-Altronate <=> 2-Dehydro-3-deoxy-D-gluconate + H2O (R01540, EC 4.2.1.7). Catalysed by altronate hydrolase: BIS30_16930.
4) 2-Dehydro-3-deoxy-D-gluconate <=> 2-Dehydro-3-deoxy-6-phospho-D-gluconate. Reaction R01541. No gene is listed for this step.
5) 2-Dehydro-3-deoxy-6-phospho-D-gluconate <=> Pyruvate + D-Glyceraldehyde 3-phosphate. 2-Dehydro-3-deoxy-6-phospho-D-gluconate <=> D-Glyceraldehyde 3-phosphate + Pyruvate (R05605, EC 4.1.2.14). Catalysed by 2-dehydro-3-deoxyphosphogluconate aldolase / (4S)-4-hydroxy-2-oxoglutarate aldolase: BIS30_00690.

Phenylalanine biosynthesis, chorismate => phenylpyruvate => phenylalanine (module M00024, partly present):
1) Chorismate <=> Prephenate (R01715, EC 5.4.99.5). Catalysed by chorismate mutase: BIS30_00990; chorismate mutase: BIS30_03350; 3-deoxy-7-phosphoheptulonate synthase / chorismate mutase: BIS30_04260.
2) Prephenate <=> Phenylpyruvate. Prephenate <=> Phenylpyruvate + H2O + CO2 (R01373, EC 4.2.1.51). Catalysed by prephenate dehydratase: BIS30_03345.
3) Phenylpyruvate <=> L-Phenylalanine. L-Phenylalanine + 2-Oxoglutarate <=> Phenylpyruvate + L-Glutamate (R00694, EC 2.6.1.1, 2.6.1.9). Catalysed by aspartate aminotransferase: BIS30_00830; histidinol-phosphate aminotransferase: BIS30_00955; aspartate aminotransferase: BIS30_15485.

Tyrosine biosynthesis, chorismate => HPP => tyrosine (module M00025, partly present):
1) Chorismate <=> Prephenate. Reaction R01715 (BIS30_00990, BIS30_03350, BIS30_04260), as in step 1 of module M00024.
2) Prephenate <=> 3-(4-Hydroxyphenyl)pyruvate. Prephenate + NAD+ <=> 3-(4-Hydroxyphenyl)pyruvate + CO2 + NADH + H+ (R01728, EC 1.3.1.12). Catalysed by prephenate dehydrogenase: BIS30_00950.
3) 3-(4-Hydroxyphenyl)pyruvate <=> L-Tyrosine. L-Tyrosine + 2-Oxoglutarate <=> 3-(4-Hydroxyphenyl)pyruvate + L-Glutamate (R00734, EC 2.6.1.1, 2.6.1.9). Catalysed by aspartate aminotransferase: BIS30_00830; histidinol-phosphate aminotransferase: BIS30_00955; aspartate aminotransferase: BIS30_15485.

GABA (gamma-Aminobutyrate) shunt (module M00027, partly present):
1) L-Glutamate <=> 4-Aminobutanoate. Reaction R00261. No gene is listed for this step.
2) 4-Aminobutanoate <=> Succinate semialdehyde. 4-Aminobutanoate + 2-Oxoglutarate <=> Succinate semialdehyde + L-Glutamate (R01648, EC 2.6.1.19). Catalysed by 4-aminobutyrate aminotransferase / (S)-3-amino-2-methylpropionate transaminase / 5-aminovalerate transaminase: BIS30_12530.
3) Succinate semialdehyde <=> Succinate. Succinate semialdehyde + NAD+ + H2O <=> Succinate + NADH + H+ (R00713, EC 1.2.1.16). Catalysed by succinate-semialdehyde dehydrogenase / glutarate-semialdehyde dehydrogenase: gabD (BIS30_12535). Alternatively: Succinate semialdehyde + NADP+ + H2O <=> Succinate + NADPH + H+ (R00714, EC 1.2.1.16, 1.2.1.79). Catalysed by succinate-semialdehyde dehydrogenase / glutarate-semialdehyde dehydrogenase: gabD.

Guanine ribonucleotide biosynthesis, IMP => GDP,GTP (module M00050, partly present):
1) IMP <=> Xanthosine 5'-phosphate. IMP + NAD+ + H2O <=> Xanthosine 5'-phosphate + NADH + H+ (R01130, EC 1.1.1.205). Catalysed by IMP dehydrogenase: BIS30_10425.
2) Xanthosine 5'-phosphate <=> GMP. Reaction R01230 or R01231. No gene is listed for this step.
3) GMP <=> GDP. ATP + GMP <=> ADP + GDP (R00332, EC 2.7.4.8). Catalysed by guanylate kinase: BIS30_18685.
4) GDP <=> GTP. ATP + GDP <=> ADP + GTP (R00330, EC 2.7.4.6). Catalysed by nucleoside-diphosphate kinase: BIS30_01015.

Glucuronate degradation, glucuronate => pyruvate + glyceraldehyde-3P (module M00061, partly present):
1) D-Glucuronate <=> D-Fructuronate (R01482, EC 5.3.1.12). Catalysed by glucuronate isomerase: BIS30_16885.
2) D-Fructuronate <=> D-Mannonate. Reaction R02454. No gene is listed for this step.
3) D-Mannonate <=> 2-Dehydro-3-deoxy-D-gluconate. D-Mannonate <=> 2-Dehydro-3-deoxy-D-gluconate + H2O (R05606, EC 4.2.1.8). Catalysed by mannonate dehydratase: BIS30_16905.
4) 2-Dehydro-3-deoxy-D-gluconate <=> 2-Dehydro-3-deoxy-6-phospho-D-gluconate. Reaction R01541. No gene is listed for this step.
5) 2-Dehydro-3-deoxy-6-phospho-D-gluconate <=> Pyruvate + D-Glyceraldehyde 3-phosphate. Reaction R05605 (BIS30_00690), as in step 5 of module M00631.

Isoleucine biosynthesis, pyruvate => 2-oxobutanoate (module M00535, partly present):
1) Pyruvate <=> (R)-2-Methylmalate. Reaction R07399. No gene is listed for this step.
2) (R)-2-Methylmalate <=> 2-Methylmaleate. (R)-2-Methylmalate <=> 2-Methylmaleate + H2O (R03896, EC 4.2.1.35). Catalysed by 3-isopropylmalate/(R)-2-methylmalate dehydratase large subunit: BIS30_03535; 3-isopropylmalate/(R)-2-methylmalate dehydratase small subunit: BIS30_03530.
3) 2-Methylmaleate <=> D-erythro-3-Methylmalate. 2-Methylmaleate + H2O <=> D-erythro-3-Methylmalate (R03898, EC 4.2.1.35). Catalysed by 3-isopropylmalate/(R)-2-methylmalate dehydratase large subunit: BIS30_03535; 3-isopropylmalate/(R)-2-methylmalate dehydratase small subunit: BIS30_03530.
4) D-erythro-3-Methylmalate <=> 2-Oxobutanoate. 2-Oxobutanoate + CO2 + NADH + H+ <=> D-erythro-3-Methylmalate + NAD+ (R00994, EC 1.1.1.85). Catalysed by 3-isopropylmalate dehydrogenase: BIS30_03540.

Leucine biosynthesis, 2-oxoisovalerate => 2-oxoisocaproate (module M00432, partly present):
1) 3-Methyl-2-oxobutanoic acid + Acetyl-CoA <=> alpha-Isopropylmalate. Reaction R01213. No gene is listed for this step.
2) alpha-Isopropylmalate => (2R,3S)-3-Isopropylmalate. alpha-Isopropylmalate <=> 2-Isopropylmaleate + H2O (R03968, EC 4.2.1.33). Catalysed by 3-isopropylmalate/(R)-2-methylmalate dehydratase large subunit: BIS30_03535; 3-isopropylmalate/(R)-2-methylmalate dehydratase small subunit: BIS30_03530. Then: (2R,3S)-3-Isopropylmalate <=> 2-Isopropylmaleate + H2O (R04001, EC 4.2.1.33). Catalysed by 3-isopropylmalate/(R)-2-methylmalate dehydratase large subunit: BIS30_03535; 3-isopropylmalate/(R)-2-methylmalate dehydratase small subunit: BIS30_03530.
3) (2R,3S)-3-Isopropylmalate <=> 4-Methyl-2-oxopentanoate. (2R,3S)-3-Isopropylmalate + NAD+ <=> (2S)-2-Isopropyl-3-oxosuccinate + NADH + H+ (R04426, EC 1.1.1.85). Catalysed by 3-isopropylmalate dehydrogenase: BIS30_03540. Then: 4-Methyl-2-oxopentanoate + CO2 <=> (2S)-2-Isopropyl-3-oxosuccinate (R01652). Non-enzymatic.

Ketone body biosynthesis, acetyl-CoA => acetoacetate/3-hydroxybutyrate/acetone (module M00088, partly present):
1) Acetyl-CoA <=> Acetoacetyl-CoA. 2 Acetyl-CoA <=> CoA + Acetoacetyl-CoA (R00238, EC 2.3.1.16, 2.3.1.9). Catalysed by acetyl-CoA C-acetyltransferase: BIS30_01800, BIS30_15880; acetyl-CoA acyltransferase: BIS30_06010.
2) Acetoacetyl-CoA + Acetyl-CoA <=> (S)-3-Hydroxy-3-methylglutaryl-CoA. Reaction R01978. No gene is listed for this step.
3) (S)-3-Hydroxy-3-methylglutaryl-CoA <=> Acetoacetate + Acetyl-CoA. Reaction R01360 (BIS30_19995), as in step 8 of module M00036.
4) Acetoacetate <=> (R)-3-Hydroxybutanoate. (R)-3-Hydroxybutanoate + NAD+ <=> Acetoacetate + NADH + H+ (R01361, EC 1.1.1.30). Catalysed by 3-hydroxybutyrate dehydrogenase: BIS30_09255.
5) From the product of step 3: Acetoacetate <=> Acetone. Reaction R01366. No gene is listed for this step.

Acylglycerol degradation (module M00098, partly present):
1) Triacylglycerol <=> 1,2-Diacyl-sn-glycerol. Triacylglycerol + H2O <=> 1,2-Diacyl-sn-glycerol + Fatty acid (R02250, EC 3.1.1.3). Catalysed by triacylglycerol lipase: BIS30_11890, BIS30_14765.
2) 1,2-Diacyl-sn-glycerol <=> 1-Acylglycerol. 1,2-Diacyl-sn-glycerol + H2O <=> 1-Acylglycerol + Fatty acid (R02687, EC 3.1.1.3). Catalysed by triacylglycerol lipase: BIS30_11890, BIS30_14765.
3) 1-Acylglycerol <=> Glycerol. Reaction R01351. No gene is listed for this step.

Glycogen degradation, glycogen => glucose-6P (module M00855, partly present):
1) Starch <=> D-Glucose 1-phosphate. Starch + Orthophosphate <=> Amylose + D-Glucose 1-phosphate (R02111, EC 2.4.1.1). Catalysed by glycogen phosphorylase: BIS30_04860; pullulanase: BIS30_04345.
2) D-Glucose 1-phosphate <=> D-Glucose 6-phosphate (R08639, EC 5.4.2.2). Catalysed by phosphoglucomutase: BIS30_15345.

CDP-Abe biosynthesis, Glc-1P => CDP-Abe (module M01030, partly present):
1) D-Glucose 1-phosphate <=> CDP-glucose. CTP + D-Glucose 1-phosphate <=> Diphosphate + CDP-glucose (R00956, EC 2.7.7.33). Catalysed by glucose-1-phosphate cytidylyltransferase: BIS30_14255.
2) CDP-glucose <=> CDP-4-dehydro-6-deoxy-D-glucose. CDP-glucose <=> CDP-4-dehydro-6-deoxy-D-glucose + H2O (R02426, EC 4.2.1.45). Catalysed by CDP-glucose 4,6-dehydratase: BIS30_14260.
3) CDP-4-dehydro-6-deoxy-D-glucose <=> CDP-4-dehydro-3,6-dideoxy-D-glucose. Reaction R03391 or R03392. No gene is listed for this step.
4) CDP-4-dehydro-3,6-dideoxy-D-glucose <=> CDP-abequose. Reaction R08711. No gene is listed for this step.

Further reactions:
trans-Hexadec-2-enoyl-CoA <=> (S)-3-Hydroxyhexadecanoyl-CoA. (S)-3-Hydroxyhexadecanoyl-CoA <=> trans-Hexadec-2-enoyl-CoA + H2O (R04738, EC 4.2.1.17). Catalysed by enoyl-CoA hydratase: BIS30_03685.
3-Oxopalmitoyl-CoA <=> Tetradecanoyl-CoA + Acetyl-CoA. Tetradecanoyl-CoA + Acetyl-CoA <=> CoA + 3-Oxopalmitoyl-CoA (R03991, EC 2.3.1.16). Catalysed by acetyl-CoA acyltransferase: BIS30_06010.
trans-Tetradec-2-enoyl-CoA <=> (S)-3-Hydroxytetradecanoyl-CoA. (S)-3-Hydroxytetradecanoyl-CoA <=> trans-Tetradec-2-enoyl-CoA + H2O (R04740, EC 4.2.1.17). Catalysed by enoyl-CoA hydratase: BIS30_03685.
3-Oxotetradecanoyl-CoA <=> Lauroyl-CoA + Acetyl-CoA. Lauroyl-CoA + Acetyl-CoA <=> CoA + 3-Oxotetradecanoyl-CoA (R03858, EC 2.3.1.16). Catalysed by acetyl-CoA acyltransferase: BIS30_06010.
2-trans-Dodecenoyl-CoA <=> (S)-3-Hydroxydodecanoyl-CoA. (S)-3-Hydroxydodecanoyl-CoA <=> 2-trans-Dodecenoyl-CoA + H2O (R04170, EC 4.2.1.17). Catalysed by enoyl-CoA hydratase: BIS30_03685.
